Ochrobactrum_A_rhizosphaerae_MAG_03__testmultiplegenomes.RAST.fbamodel (TheMEMOLab/SalmonMicrobialGenomeAtlas_SMGA), a genome-scale metabolic model of an organism or community that the file does not name: subsystems with one or two reactions
The model file names no subsystems; reactions are grouped by the subsystem or pathway that their identifiers have in BiGG, VMH, KEGG or MetaCyc, so a group may be only a fragment of its pathway.

Benzoate degradation
1. (S)-3-Hydroxybutanoyl-CoA:NADP+ oxidoreductase, EC 1.1.1.157
   NADPH + H+ + Acetoacetyl-CoA → NADP + (S)-3-Hydroxybutyryl-CoA  (cytosol_0)
   Genes: Ochrobactrum_A_rhizosphaerae_MAG_03__testmultiplegenomes.RAST.CDS.2966
2. 2 hydroxymuconate semialdehyde formylhydrolase, EC 3.7.1.9
   Formate + H+ + Oxopent-4-enoate ⇌ H2O + 2-Hydroxymuconic semialdehyde  (cytosol_0)
   Genes: Ochrobactrum_A_rhizosphaerae_MAG_03__testmultiplegenomes.RAST.CDS.3236

glycerol-3-phosphate to cytochrome bo oxidase electron transfer
1. sn glycerol 3 phosphate ubiquinone 8 oxidoreductase, EC 1.1.5.3, 1.1.99.5
   Glycerol-3-phosphate + Ubiquinone-8 → Glycerone-phosphate + Ubiquinol-8  (cytosol_0)
   Genes: Ochrobactrum_A_rhizosphaerae_MAG_03__testmultiplegenomes.RAST.CDS.2610
2. anaerobic glycerol 3 phosphate dehydrogenase, EC 1.1.5.3, 1.1.99.5
   Glycerol-3-phosphate + 2-Demethylmenaquinone 8 → Glycerone-phosphate + 2-Demethylmenaquinol 8  (cytosol_0)
   Genes: Ochrobactrum_A_rhizosphaerae_MAG_03__testmultiplegenomes.RAST.CDS.2610

(aminomethyl)phosphonate degradation
1. diphosphate phosphohydrolase, EC 3.6.1.1
   H2O + PPi → 2 Phosphate + H+  (cytosol_0)
   Genes: Ochrobactrum_A_rhizosphaerae_MAG_03__testmultiplegenomes.RAST.CDS.345 or Ochrobactrum_A_rhizosphaerae_MAG_03__testmultiplegenomes.RAST.CDS.162

glycerol degradation I
1. glycerol transport in/out via diffusion reversible
   Glycerol [cytosol_0] ⇌ Glycerol [extracellular_0]
   Genes: Ochrobactrum_A_rhizosphaerae_MAG_03__testmultiplegenomes.RAST.CDS.1519

1,3-propanediol biosynthesis (engineered)
1. D-glucose transport in via proton symport
   D-Glucose [extracellular_0] + H+ [extracellular_0] → D-Glucose [cytosol_0] + H+ [cytosol_0]
   Genes: Ochrobactrum_A_rhizosphaerae_MAG_03__testmultiplegenomes.RAST.CDS.2395

superoxide radicals degradation
1. Superoxide:superoxide oxidoreductase, EC 1.15.1.1
   O2 + H2O2 → 2 H+ + 2 O2-  (cytosol_0)
   Genes: Ochrobactrum_A_rhizosphaerae_MAG_03__testmultiplegenomes.RAST.CDS.1563

Butanoate metabolism
1. Butanoyl-CoA:acetate CoA-transferase, EC 2.8.3.8
   Acetate + Butyryl-CoA → Acetyl-CoA + Butyrate  (cytosol_0)
   Genes: Ochrobactrum_A_rhizosphaerae_MAG_03__testmultiplegenomes.RAST.CDS.2045 or Ochrobactrum_A_rhizosphaerae_MAG_03__testmultiplegenomes.RAST.CDS.2045
2. Acetoacetate:CoA ligase (AMP-forming), EC 6.2.1.16
   ATP + CoA + Acetoacetate → PPi + AMP + H+ + Acetoacetyl-CoA  (cytosol_0)
   Genes: Ochrobactrum_A_rhizosphaerae_MAG_03__testmultiplegenomes.RAST.CDS.2579 and (Ochrobactrum_A_rhizosphaerae_MAG_03__testmultiplegenomes.RAST.CDS.1173 or Ochrobactrum_A_rhizosphaerae_MAG_03__testmultiplegenomes.RAST.CDS.2119 or Ochrobactrum_A_rhizosphaerae_MAG_03__testmultiplegenomes.RAST.CDS.317 or Ochrobactrum_A_rhizosphaerae_MAG_03__testmultiplegenomes.RAST.CDS.4)

Nitrogen metabolism
1. carbonate hydro lyase carbon dioxide forming, EC 4.2.1.1
   H+ + H2CO3 ⇌ H2O + CO2  (cytosol_0)
   Genes: Ochrobactrum_A_rhizosphaerae_MAG_03__testmultiplegenomes.RAST.CDS.1507
2. carbamate hydro-lyase, EC 3.5.1.110, 4.2.1.104
   2 H+ + Carbamate → CO2 + NH3  (cytosol_0)
   Genes: unknown gene

Taurine and hypotaurine metabolism
1. acetyl CoA phosphate acetyltransferase, EC 2.3.1.8
   Phosphate + Acetyl-CoA ⇌ CoA + Acetylphosphate  (cytosol_0)
   Genes: Ochrobactrum_A_rhizosphaerae_MAG_03__testmultiplegenomes.RAST.CDS.2838
2. acetyl phosphate sulfite S acetyltransferase acyl phosphate hydrolysing 2 oxoethyl forming, EC 2.3.3.15
   Phosphate + Sulfoacetaldehyde ⇌ Sulfite + Acetylphosphate  (cytosol_0)
   Genes: Ochrobactrum_A_rhizosphaerae_MAG_03__testmultiplegenomes.RAST.CDS.2839

Lysine degradation
1. Butanoyl-CoA:acetoacetate CoA-transferase, EC 2.8.3.9
   Butyrate + Acetoacetyl-CoA → Butyryl-CoA + Acetoacetate  (cytosol_0)
   Genes: Ochrobactrum_A_rhizosphaerae_MAG_03__testmultiplegenomes.RAST.CDS.2045 or Ochrobactrum_A_rhizosphaerae_MAG_03__testmultiplegenomes.RAST.CDS.2045
2. 6-Amino-2-oxohexanoate cyclation
   2-Oxo-6-aminocaproate → H2O + H+ + delta1-Piperideine-2-carboxylate  (cytosol_0)
   Genes: unknown gene

ATP biosynthesis
1. F1 ATPase, EC 3.6.3.14, 7.1.2.2
   ADP [cytosol_0] + Phosphate [cytosol_0] + 4 H+ [extracellular_0] ⇌ H2O [cytosol_0] + ATP [cytosol_0] + 3 H+ [cytosol_0]
   Genes: (Ochrobactrum_A_rhizosphaerae_MAG_03__testmultiplegenomes.RAST.CDS.1396 or Ochrobactrum_A_rhizosphaerae_MAG_03__testmultiplegenomes.RAST.CDS.1395) or Ochrobactrum_A_rhizosphaerae_MAG_03__testmultiplegenomes.RAST.CDS.1394 or (Ochrobactrum_A_rhizosphaerae_MAG_03__testmultiplegenomes.RAST.CDS.1956 and Ochrobactrum_A_rhizosphaerae_MAG_03__testmultiplegenomes.RAST.CDS.465 and (Ochrobactrum_A_rhizosphaerae_MAG_03__testmultiplegenomes.RAST.CDS.464 or Ochrobactrum_A_rhizosphaerae_MAG_03__testmultiplegenomes.RAST.CDS.1954) and Ochrobactrum_A_rhizosphaerae_MAG_03__testmultiplegenomes.RAST.CDS.1392 and Ochrobactrum_A_rhizosphaerae_MAG_03__testmultiplegenomes.RAST.CDS.1955 and Ochrobactrum_A_rhizosphaerae_MAG_03__testmultiplegenomes.RAST.CDS.466) or (Ochrobactrum_A_rhizosphaerae_MAG_03__testmultiplegenomes.RAST.CDS.3302 or Ochrobactrum_A_rhizosphaerae_MAG_03__testmultiplegenomes.RAST.CDS.1393)

aerobic respiration I (cytochrome c)
1. dihydronicotinamide adenine dinucleotide coenzyme Q reductase, EC 1.6.5.2, 1.6.5.3, 1.6.5.9
   NADH + H+ + Ubiquinone-8 → NAD + Ubiquinol-8  (cytosol_0)
   Genes: Ochrobactrum_A_rhizosphaerae_MAG_03__testmultiplegenomes.RAST.CDS.2479 or Ochrobactrum_A_rhizosphaerae_MAG_03__testmultiplegenomes.RAST.CDS.2171 or Ochrobactrum_A_rhizosphaerae_MAG_03__testmultiplegenomes.RAST.CDS.1504
2. fumarate reductase complex ie FRD involved in anaerobic respiration repressed in aerobic respiration, EC 1.3.5.1, 1.3.99.1
   Succinate + Ubiquinone-8 → Fumarate + Ubiquinol-8  (cytosol_0)
   Genes: (Ochrobactrum_A_rhizosphaerae_MAG_03__testmultiplegenomes.RAST.CDS.1979 and Ochrobactrum_A_rhizosphaerae_MAG_03__testmultiplegenomes.RAST.CDS.1980) or Ochrobactrum_A_rhizosphaerae_MAG_03__testmultiplegenomes.RAST.CDS.1977 or Ochrobactrum_A_rhizosphaerae_MAG_03__testmultiplegenomes.RAST.CDS.1978

pyruvate to cytochrome bo oxidase electron transfer
1. pyruvic cytochrome b1 dehydrogenase, EC 1.2.2.2, 1.2.5.1
   H2O + Pyruvate + Ubiquinone-8 → CO2 + Acetate + Ubiquinol-8  (cytosol_0)
   Genes: Ochrobactrum_A_rhizosphaerae_MAG_03__testmultiplegenomes.RAST.CDS.3109

Carbon fixation pathways in prokaryotes
1. Succinate:(acceptor) oxidoreductase, EC 1.3.99.1
   FAD + Succinate + H+ → Fumarate + FADH2  (cytosol_0)
   Genes: Ochrobactrum_A_rhizosphaerae_MAG_03__testmultiplegenomes.RAST.CDS.1979 or Ochrobactrum_A_rhizosphaerae_MAG_03__testmultiplegenomes.RAST.CDS.1980

Sulfur metabolism
1. adenosine 3 5 bisphosphate sulfite oxidized thioredoxin oxidoreductase 3 phosphoadenosine 5 phosphosulfate forming, EC 1.8.4.8
   3-phosphoadenylylsulfate + trdrd → Adenosine 3-5-bisphosphate + H+ + Sulfite + trdox  (cytosol_0)
   Genes: Ochrobactrum_A_rhizosphaerae_MAG_03__testmultiplegenomes.RAST.CDS.112 or Ochrobactrum_A_rhizosphaerae_MAG_03__testmultiplegenomes.RAST.CDS.3268
2. hydrogen-sulfide:NADP+ oxidoreductase, EC 1.8.1.2, 1.8.2.2
   3 NADPH + 3 H+ + Sulfite → 3 H2O + 3 NADP + H2S  (cytosol_0)
   Genes: Ochrobactrum_A_rhizosphaerae_MAG_03__testmultiplegenomes.RAST.CDS.111

pentose phosphate pathway (oxidative branch) I
1. D glucose 6 phosphate NADP plus 1 oxidoreductase, EC 1.1.1.363, 1.1.1.49
   NADP + D-glucose-6-phosphate → NADPH + H+ + 6-phospho-D-glucono-1-5-lactone  (cytosol_0)
   Genes: Ochrobactrum_A_rhizosphaerae_MAG_03__testmultiplegenomes.RAST.CDS.2895

methanogenesis from H2 and CO2
1. rxn46184_c0, EC 1.2.7.12
   H2O + Formyl-methanofurans + 2 Oxidizedferredoxin ⇌ CO2 + H+ + Methanofurans + 2 Reducedferredoxin  (cytosol_0)
   Genes: Ochrobactrum_A_rhizosphaerae_MAG_03__testmultiplegenomes.RAST.CDS.3135

homospermidine biosynthesis
1. Spermidine putrescine 4 aminobutyltransferase propane 1 3 diamine forming, EC 2.5.1.44, 2.5.1.45
   Putrescine + Spermidine ⇌ 1,3-Propanediamine + Homospermidine  (cytosol_0)
   Genes: Ochrobactrum_A_rhizosphaerae_MAG_03__testmultiplegenomes.RAST.CDS.696

superpathway of (Kdo)2-lipid A biosynthesis
1. D arabinose 5 phosphate aldose ketose isomerase, EC 5.3.1.13
   D-Arabinose5-phosphate ⇌ D-Ribulose5-phosphate  (cytosol_0)
   Genes: Ochrobactrum_A_rhizosphaerae_MAG_03__testmultiplegenomes.RAST.CDS.701

Tropane, piperidine and pyridine alkaloid biosynthesis
1. Putrescine:putrescine 4-aminobutyltransferase (ammonia-forming), EC 2.5.1.44
   2 Putrescine ⇌ NH3 + Homospermidine  (cytosol_0)
   Genes: Ochrobactrum_A_rhizosphaerae_MAG_03__testmultiplegenomes.RAST.CDS.696

2-deoxy-D-glucose 6-phosphate degradation
1. 2-deoxy-D-gluconate 3-dehydrogenase, EC 1.1.1.125
   NAD + 2-Deoxy-D-gluconate ⇌ NADH + H+ + 3-Dehydro-2-deoxy-D-gluconate  (cytosol_0)
   Genes: Ochrobactrum_A_rhizosphaerae_MAG_03__testmultiplegenomes.RAST.CDS.1778

sporopollenin precursors biosynthesis
1. lauroyl CoA hydrolase, EC 3.1.2.2
   H2O + Lauroyl-CoA → CoA + H+ + ddca  (cytosol_0)
   Genes: Ochrobactrum_A_rhizosphaerae_MAG_03__testmultiplegenomes.RAST.CDS.376

poly(ribitol phosphate) wall teichoic acid biosynthesis I (B. subtilis)
1. UDP N acetyl D mannosamine N acetyl beta D glucosaminyldiphosphoundecaprenol beta 1 4 N acetylmannosaminyltransferase, EC 2.4.1.187
   UDP-N-acetyl-D-mannosamine + Undecaprenyl diphospho N-acetyl-glucosamine ⇌ UDP + N-Acetyl-beta-D-mannosaminyl-1,4-N-acetyl-D- glucosaminyldiphosphoundecaprenol  (cytosol_0)
   Genes: Ochrobactrum_A_rhizosphaerae_MAG_03__testmultiplegenomes.RAST.CDS.2679

Cyanoamino acid metabolism
1. (5-Glutamyl)-peptide:amino-acid 5-glutamyltransferase, EC 2.3.2.2
   L-Glutamate + L-3-Cyanoalanine ⇌ H2O + gamma-Glutamyl-beta-cyanoalanine  (cytosol_0)
   Genes: Ochrobactrum_A_rhizosphaerae_MAG_03__testmultiplegenomes.RAST.CDS.1244

L-lysine biosynthesis I
1. L Aspartate 4 semialdehyde hydro lyase adding pyruvate and cyclizing, EC 4.2.1.52
   Pyruvate + L-Aspartate4-semialdehyde → 2 H2O + H+ + Dihydrodipicolinate  (cytosol_0)
   Genes: Ochrobactrum_A_rhizosphaerae_MAG_03__testmultiplegenomes.RAST.CDS.1945

Aminobenzoate degradation
1. Acylamide aminohydrolase, EC 3.5.1.4
   H2O + Benzamide → NH3 + Benzoate  (cytosol_0)
   Genes: Ochrobactrum_A_rhizosphaerae_MAG_03__testmultiplegenomes.RAST.CDS.1031
2. 4-Nitrophenyl phosphate phosphohydrolase, EC 3.1.3.1, 3.1.3.2, 3.1.3.41
   H2O + 4-Nitrophenyl phosphate → Phosphate + PNP  (cytosol_0)
   Genes: Ochrobactrum_A_rhizosphaerae_MAG_03__testmultiplegenomes.RAST.CDS.2925

Lipoic acid metabolism
1. ATP:lipoate adenylyltransferase, EC 2.7.7.63
   ATP + Lipoate → PPi + Lipoyl-AMP  (cytosol_0)
   Genes: Ochrobactrum_A_rhizosphaerae_MAG_03__testmultiplegenomes.RAST.CDS.934
2. ATP:lipoate adenylyltransferase, EC 2.7.7.63
   ATP + (R)-Lipoic acid → PPi + Lipoyl-AMP  (cytosol_0)
   Genes: Ochrobactrum_A_rhizosphaerae_MAG_03__testmultiplegenomes.RAST.CDS.934

Biotin metabolism
1. Biotin:CoA ligase (AMP-forming), EC 6.2.1.11, 6.3.4.10, 6.3.4.11
   ATP + BIOT → PPi + Biotinyl-5-AMP  (cytosol_0)
   Genes: Ochrobactrum_A_rhizosphaerae_MAG_03__testmultiplegenomes.RAST.CDS.410
2. Biotinyl-5'-AMP:apo-[carboxylase] ligase (AMP-forming), EC 6.3.4.10, 6.3.4.11, 6.3.4.15
   Biotinyl-5-AMP + Apo-[carboxylase] ⇌ AMP + H+ + Holo-[carboxylase]  (cytosol_0)
   Genes: Ochrobactrum_A_rhizosphaerae_MAG_03__testmultiplegenomes.RAST.CDS.410

choline-O-sulfate degradation
1. Choline sulfate sulfohydrolase, EC 3.1.6.6
   H2O + Choline sulfate → Sulfate + H+ + Choline  (cytosol_0)
   Genes: Ochrobactrum_A_rhizosphaerae_MAG_03__testmultiplegenomes.RAST.CDS.2499

Chloroalkane and chloroalkene degradation
1. Formaldehyde:NAD+ oxidoreductase, EC 1.2.1.46
   H2O + NAD + Formaldehyde ⇌ NADH + Formate + 2 H+  (cytosol_0)
   Genes: Ochrobactrum_A_rhizosphaerae_MAG_03__testmultiplegenomes.RAST.CDS.1049

rubber biosynthesis
1. Farnesyl diphosphate Isopentenyl diphosphate farnesyl cistransferase, EC 2.5.1.-
   Isopentenyldiphosphate + Farnesyldiphosphate → PPi + H+ + trans,trans,cis-Geranylgeranyl diphosphate  (cytosol_0)
   Genes: Ochrobactrum_A_rhizosphaerae_MAG_03__testmultiplegenomes.RAST.CDS.579

glycerol degradation V
1. Phosphoenolpyruvate:glycerone phosphotransferase, EC 2.7.1.121
   Phosphoenolpyruvate + Glycerone ⇌ Pyruvate + Glycerone-phosphate  (cytosol_0)
   Genes: Ochrobactrum_A_rhizosphaerae_MAG_03__testmultiplegenomes.RAST.CDS.1095

formaldehyde oxidation II (glutathione-dependent)
1. S-(hydroxymethyl)glutathione:NADP+ oxidoreductase, EC 1.1.1.284
   NADP + S-(Hydroxymethyl)glutathione ⇌ NADPH + H+ + S-Formylglutathione  (cytosol_0)
   Genes: Ochrobactrum_A_rhizosphaerae_MAG_03__testmultiplegenomes.RAST.CDS.675

heterolactic fermentation
1. rxn11040, EC 1.1.1.343, 1.1.1.44
   NAD + 6-Phospho-D-gluconate → NADH + CO2 + D-Ribulose5-phosphate  (cytosol_0)
   Genes: Ochrobactrum_A_rhizosphaerae_MAG_03__testmultiplegenomes.RAST.CDS.2672

Geraniol degradation
1. 3 hydroxy 3 4 methylpent 3 en 1 ylglutaryl CoA acetate lyase 7 methyl 3 oxooct 6 enoyl CoA forming, EC 4.1.3.26, 4.1.3.4
   3-Hydroxy-3-(4-methylpent-3-en-1-yl)glutaryl-CoA ⇌ Acetate + 7-Methyl-3-oxo-6-octenoyl-CoA  (cytosol_0)
   Genes: Ochrobactrum_A_rhizosphaerae_MAG_03__testmultiplegenomes.RAST.CDS.2575

Tyrosine metabolism
1. 4 fumarylacetoacetate fumarylhydrolase, EC 3.7.1.2
   H+ + Fumarate + Acetoacetate ⇌ H2O + Fumarylacetoacetate  (cytosol_0)
   Genes: Ochrobactrum_A_rhizosphaerae_MAG_03__testmultiplegenomes.RAST.CDS.2541

adenosylcobalamin biosynthesis II (aerobic)
1. S-adenosyl-L-methionine:uroporphyrinogen-III C-methyltransferase, EC 2.1.1.107
   S-Adenosyl-L-methionine + UroporphyrinogenIII ⇌ S-Adenosyl-homocysteine + H+ + Precorrin 1  (cytosol_0)
   Genes: Ochrobactrum_A_rhizosphaerae_MAG_03__testmultiplegenomes.RAST.CDS.2771 or Ochrobactrum_A_rhizosphaerae_MAG_03__testmultiplegenomes.RAST.CDS.109
2. S-adenosyl-L-methionine:precorrin-1 C-methyltransferase, EC 2.1.1.107
   S-Adenosyl-L-methionine + Precorrin 1 ⇌ S-Adenosyl-homocysteine + Precorrin 2  (cytosol_0)
   Genes: Ochrobactrum_A_rhizosphaerae_MAG_03__testmultiplegenomes.RAST.CDS.109 or Ochrobactrum_A_rhizosphaerae_MAG_03__testmultiplegenomes.RAST.CDS.2771

D-Alanine metabolism
1. alanine racemase, EC 5.1.1.1
   L-Alanine ⇌ D-Alanine  (cytosol_0)
   Genes: Ochrobactrum_A_rhizosphaerae_MAG_03__testmultiplegenomes.RAST.CDS.3417 or Ochrobactrum_A_rhizosphaerae_MAG_03__testmultiplegenomes.RAST.CDS.3213
2. D-AlanineD-Alanine ligase (ADP-forming), EC 6.3.2.4
   ATP + 2 D-Alanine → ADP + Phosphate + H+ + Ala-Ala  (cytosol_0)
   Genes: Ochrobactrum_A_rhizosphaerae_MAG_03__testmultiplegenomes.RAST.CDS.3198

Ascorbate and aldarate metabolism
1. 5-Dehydro-4-deoxy-D-glucarate tartronate-semialdehyde-lyase, EC 4.1.2.20
   5-Dehydro-4-deoxy-D-glucarate ⇌ Pyruvate + Tartronate semialdehyde  (cytosol_0)
   Genes: Ochrobactrum_A_rhizosphaerae_MAG_03__testmultiplegenomes.RAST.CDS.3037
2. rxn02346, EC 4.1.2.20
   Pyruvate + Tartronate semialdehyde ⇌ 2-Dehydro-3-deoxy-D-glucarate  (cytosol_0)
   Genes: Ochrobactrum_A_rhizosphaerae_MAG_03__testmultiplegenomes.RAST.CDS.3037

acetoin degradation
1. acetyl CoA acetoin O acetyltransferase, EC 2.3.1.190
   NAD + CoA + ACTN ⇌ NADH + Acetyl-CoA + H+ + Acetaldehyde  (cytosol_0)
   Genes: (Ochrobactrum_A_rhizosphaerae_MAG_03__testmultiplegenomes.RAST.CDS.1100 or Ochrobactrum_A_rhizosphaerae_MAG_03__testmultiplegenomes.RAST.CDS.1160) or (Ochrobactrum_A_rhizosphaerae_MAG_03__testmultiplegenomes.RAST.CDS.1159 or Ochrobactrum_A_rhizosphaerae_MAG_03__testmultiplegenomes.RAST.CDS.1099)

Biosynthesis of unsaturated fatty acids
1. Stearoyl CoA hydrolase, EC 3.1.2.2
   H2O + strcoa → CoA + H+ + ocdca  (cytosol_0)
   Genes: Ochrobactrum_A_rhizosphaerae_MAG_03__testmultiplegenomes.RAST.CDS.376

Tryptophan metabolism
1. rxn02989
   2-Amino-3-carboxymuconate semialdehyde → H2O + Quinolinate  (cytosol_0)
   Genes: unknown gene
2. Indole-3-acetamide amidohydrolase, EC 3.5.1.4
   H2O + Indole-3-acetamide → NH3 + Indoleacetate  (cytosol_0)
   Genes: Ochrobactrum_A_rhizosphaerae_MAG_03__testmultiplegenomes.RAST.CDS.1031

Synthesis and degradation of ketone bodies
1. 3 Hydroxybutanoate NAD plus oxidoreductase, EC 1.1.1.30
   NAD + (R)-3-Hydroxybutanoate ⇌ NADH + H+ + Acetoacetate  (cytosol_0)
   Genes: Ochrobactrum_A_rhizosphaerae_MAG_03__testmultiplegenomes.RAST.CDS.1972
2. S 3 hydroxy 3 methylglutaryl CoA acetoacetate lyase acetyl CoA forming, EC 4.1.3.4
   HMG-CoA ⇌ Acetyl-CoA + Acetoacetate  (cytosol_0)
   Genes: Ochrobactrum_A_rhizosphaerae_MAG_03__testmultiplegenomes.RAST.CDS.2575

long-chain fatty acid activation
1. acyl coenzyme A ligase, EC 6.2.1.3
   ATP + CoA + ocdca → PPi + AMP + H+ + strcoa  (cytosol_0)
   Genes: Ochrobactrum_A_rhizosphaerae_MAG_03__testmultiplegenomes.RAST.CDS.2119 or Ochrobactrum_A_rhizosphaerae_MAG_03__testmultiplegenomes.RAST.CDS.1173 or Ochrobactrum_A_rhizosphaerae_MAG_03__testmultiplegenomes.RAST.CDS.4 or Ochrobactrum_A_rhizosphaerae_MAG_03__testmultiplegenomes.RAST.CDS.317
2. acyl coenzyme A ligase, EC 6.2.1.3
   ATP + CoA + Myristic acid → PPi + AMP + H+ + Myristoyl-CoA  (cytosol_0)
   Genes: Ochrobactrum_A_rhizosphaerae_MAG_03__testmultiplegenomes.RAST.CDS.4 or Ochrobactrum_A_rhizosphaerae_MAG_03__testmultiplegenomes.RAST.CDS.317 or Ochrobactrum_A_rhizosphaerae_MAG_03__testmultiplegenomes.RAST.CDS.1173 or Ochrobactrum_A_rhizosphaerae_MAG_03__testmultiplegenomes.RAST.CDS.2119

L-valine degradation I
1. isobutyryl CoA dehydrogenase, EC 1.3.8.-
   FADH2 + Methacrylyl-CoA → FAD + H+ + Isobutyryl-CoA  (cytosol_0)
   Genes: Ochrobactrum_A_rhizosphaerae_MAG_03__testmultiplegenomes.RAST.CDS.1719

Caprolactam degradation
1. epsilon-Caprolactone lactonohydrolase, EC 3.1.1.-, 3.1.1.17
   H2O + 2-Oxepanone ⇌ H+ + 6-Hydroxyhexanoate  (cytosol_0)
   Genes: Ochrobactrum_A_rhizosphaerae_MAG_03__testmultiplegenomes.RAST.CDS.1708 or Ochrobactrum_A_rhizosphaerae_MAG_03__testmultiplegenomes.RAST.CDS.3251

Styrene degradation
1. AMID5, EC 3.5.1.4
   H2O + Acrylamide → NH3 + Acrylate  (cytosol_0)
   Genes: Ochrobactrum_A_rhizosphaerae_MAG_03__testmultiplegenomes.RAST.CDS.1031

superpathway of histidine, purine, and pyrimidine biosynthesis
1. S dihydroorotate quinone oxidoreductase, EC 1.3.3.1, 1.3.5.2
   S-Dihydroorotate + Ubiquinone-8 → Orotate + Ubiquinol-8  (cytosol_0)
   Genes: Ochrobactrum_A_rhizosphaerae_MAG_03__testmultiplegenomes.RAST.CDS.1311

9-decynoate biosynthesis
1. acyl-[acyl-carrier-protein] synthetase  (n-C10:0), EC 6.2.1.20
   ATP + Decanoate + ACP → PPi + AMP + H+ + Decanoyl-ACP  (cytosol_0)
   Genes: Ochrobactrum_A_rhizosphaerae_MAG_03__testmultiplegenomes.RAST.CDS.3591

muropeptide degradation
1. L-alanyl-gamma-glutamate epimerase, EC 5.1.1.-, 5.1.1.20
   L-alanine-D-glutamate ⇌ L-alanine-L-glutamate  (cytosol_0)
   Genes: Ochrobactrum_A_rhizosphaerae_MAG_03__testmultiplegenomes.RAST.CDS.253

superpathway of fucose and rhamnose degradation
1. RXN0-5306, EC 5.1.3.-, 5.1.3.32
   alpha-L-Rhamnose ⇌ beta-L-Rhamnose  (cytosol_0)
   Genes: Ochrobactrum_A_rhizosphaerae_MAG_03__testmultiplegenomes.RAST.CDS.1584
2. RXN0-5298, EC 5.1.3.-, 5.1.3.29
   6-deoxy-alpha-L-galactopyranose ⇌ 6-deoxy-beta-L-galactopyranose  (cytosol_0)
   Genes: Ochrobactrum_A_rhizosphaerae_MAG_03__testmultiplegenomes.RAST.CDS.384

thiamine diphosphate biosynthesis I (E. coli)
1. thiamin phosphate synthase, EC 2.5.1.3
   2 H+ + 4-Amino-2-methyl-5-diphosphomethylpyrimidine + (2R,5Z)-4-methyl-5-[2-(phosphonatooxy)ethylidene]-2,5-dihydro-1,3-thiazole-2-carboxylate → CO2 + PPi + Thiamine phosphate  (cytosol_0)
   Genes: Ochrobactrum_A_rhizosphaerae_MAG_03__testmultiplegenomes.RAST.CDS.2600

base-degraded thiamine salvage
1. 4-amino-5-aminomethyl-2-methylpyrimidine aminohydrolase, EC 3.5.99.2
   H2O + H+ + (4-amino-2-methylpyrimidin-5-yl)methanaminium ⇌ NH3 + Toxopyrimidine  (cytosol_0)
   Genes: Ochrobactrum_A_rhizosphaerae_MAG_03__testmultiplegenomes.RAST.CDS.2602 or Ochrobactrum_A_rhizosphaerae_MAG_03__testmultiplegenomes.RAST.CDS.1248

thiazole biosynthesis II (aerobic bacteria)
1. thiazole synthase, EC 2.8.1.10
   2 H2O + H+ + (2R,5Z)-4-methyl-5-[2-(phosphonatooxy)ethylidene]-2,5-dihydro-1,3-thiazole-2-carboxylate + C-terminal Gly-Gly residue → 1-deoxy-D-xylulose5-phosphate + Iminoglycine + C-terminal Gly-NH-CH(2)-C(O)SH residue  (cytosol_0)
   Genes: Ochrobactrum_A_rhizosphaerae_MAG_03__testmultiplegenomes.RAST.CDS.2599

bis(guanylyl molybdenum cofactor) biosynthesis
1. rxn41683_c0
   H+ + Molybdopterin + Mo-molybdopterin ⇌ H2O + bis(molybdenum cofactor)  (cytosol_0)
   Genes: Ochrobactrum_A_rhizosphaerae_MAG_03__testmultiplegenomes.RAST.CDS.926
2. rxn44539_c0, EC 2.7.7.77
   2 GTP + bis(molybdenum cofactor) ⇌ 2 PPi + bis(guanylyl molybdopterin) cofactor  (cytosol_0)
   Genes: Ochrobactrum_A_rhizosphaerae_MAG_03__testmultiplegenomes.RAST.CDS.926

L-lysine degradation VII
1. RXN-8243
   H2O2 + 2-Oxo-6-aminocaproate → H2O + CO2 + 5-Aminopentanoate  (cytosol_0)
   Genes: unknown gene

guanylyl molybdenum cofactor biosynthesis
1. MobA, EC 2.7.7.77
   GTP + Mo-molybdopterin ⇌ PPi + MGD  (cytosol_0)
   Genes: Ochrobactrum_A_rhizosphaerae_MAG_03__testmultiplegenomes.RAST.CDS.926

pyruvate fermentation to acetate and lactate I
1. pyruvate:NAD+ 2-oxidoreductase (CoA-acetylating), EC 1.2.1.-, 1.2.1.M10, 1.2.4.1
   NAD + CoA + Pyruvate → NADH + CO2 + Acetyl-CoA  (cytosol_0)
   Genes: Ochrobactrum_A_rhizosphaerae_MAG_03__testmultiplegenomes.RAST.CDS.877 or Ochrobactrum_A_rhizosphaerae_MAG_03__testmultiplegenomes.RAST.CDS.878 or Ochrobactrum_A_rhizosphaerae_MAG_03__testmultiplegenomes.RAST.CDS.881 or Ochrobactrum_A_rhizosphaerae_MAG_03__testmultiplegenomes.RAST.CDS.879

S-methyl-5'-thioadenosine degradation III
1. S methyl 5 thioadenosine amidohydrolase, EC 3.5.4.31
   H2O + H+ + 5-Methylthioadenosine → NH3 + 5'-Deoxy-5'-methylthioinosine  (cytosol_0)
   Genes: Ochrobactrum_A_rhizosphaerae_MAG_03__testmultiplegenomes.RAST.CDS.1183

methylerythritol phosphate pathway I
1. rxn43581_c0, EC 1.17.7.3
   H2O + 1-Hydroxy-2-methyl-2-butenyl 4-diphosphate + Oxidized-flavodoxins ⇌ 2 H+ + 2-C-methyl-D-erythritol2-4-cyclodiphosphate + Reduced-flavodoxins  (cytosol_0)
   Genes: Ochrobactrum_A_rhizosphaerae_MAG_03__testmultiplegenomes.RAST.CDS.1974

Phosphonate and phosphinate metabolism
1. RXN0-6733, EC 3.6.1.63
   H2O + RPnTP → PPi + 2 H+ + 1-O-(methylphosphinato)-5-O-phosphonato-alpha-D-ribofuranose  (cytosol_0)
   Genes: Ochrobactrum_A_rhizosphaerae_MAG_03__testmultiplegenomes.RAST.CDS.76 or Ochrobactrum_A_rhizosphaerae_MAG_03__testmultiplegenomes.RAST.CDS.746

lipoate biosynthesis and incorporation III (Bacillus)
1. octanoyl:GcvH transferase, EC 2.3.1.181
   Octanoyl-ACP + Gcv-H ⇌ H+ + ACP + N(6)-octanoyl-L-lysine residue  (cytosol_0)
   Genes: Ochrobactrum_A_rhizosphaerae_MAG_03__testmultiplegenomes.RAST.CDS.2214

iron reduction and absorption
1. Fe2 plus NAD plus oxidoreductase, EC 1.16.1.7
   H+ + NAD + 2 Fe2+ ⇌ NADH + 2 fe3  (cytosol_0)
   Genes: unknown gene

Lipid A-core biosynthesis (E. coli K-12)
1. heptosyltransferase I (LPS core synthesis), EC 2.4.-.-
   ADP-L-glycero-D-manno-heptose + kdo2-lipid a + 3 H+ → heptosyl-kdo2-lipidA + ADP  (cytosol_0)
   Genes: unknown gene
2. heptosyltransferase II (LPS core synthesis), EC 2.-.-.-
   heptosyl-kdo2-lipidA + ADP-L-glycero-D-manno-heptose → ADP + heptosyl-heptosyl-kdo2-lipidA  (cytosol_0)
   Genes: unknown gene

nucleoside and nucleotide degradation (archaea)
1. ribose 1,5-bisphosphate isomerase, EC 5.3.1.29
   D-Ribulose 1,5-bisphosphate + 2 H+ → Ribose 1,5-bisphosphate  (cytosol_0)
   Genes: unknown gene